A KEGG organism pathway
Organism: Protaetiibacter intestinalis (Prokaryotes > Bacteria > Actinomycetota > Protaetiibacter) (part 2 of 6)
Genes are placed on KEGG's reference pathway by orthology. The organism may not use every step.

## Reaction sequence 13
(5) UDP-N-acetyl-alpha-D-glucosamine <=> UDP-N-acetyl-3-(1-carboxyvinyl)-D-glucosamine. Phosphoenolpyruvate + UDP-N-acetyl-alpha-D-glucosamine <=> UDP-N-acetyl-3-(1-carboxyvinyl)-D-glucosamine + Orthophosphate (R00660, EC 2.5.1.7). Catalysed by UDP-N-acetylglucosamine 1-carboxyvinyltransferase: murA (D7I47_09835).
(6) UDP-N-acetyl-3-(1-carboxyvinyl)-D-glucosamine <=> UDP-N-acetylmuramate. UDP-N-acetylmuramate + NAD+ <=> UDP-N-acetyl-3-(1-carboxyvinyl)-D-glucosamine + NADH + H+ (R03191, EC 1.3.1.98). Catalysed by UDP-N-acetylmuramate dehydrogenase: D7I47_07680. Alternatively: UDP-N-acetylmuramate + NADP+ <=> UDP-N-acetyl-3-(1-carboxyvinyl)-D-glucosamine + NADPH + H+ (R03192, EC 1.3.1.98). Catalysed by UDP-N-acetylmuramate dehydrogenase: D7I47_07680.

## Reaction sequence 14
(1) Acetyl-CoA + Oxaloacetate <=> Citrate. Reaction R00351 (D7I47_09675, D7I47_11000), as in step 1 of reaction sequence 1.
(2) Citrate <=> cis-Aconitate. Reaction R01325 (acnA), as in step 2 of reaction sequence 1.
(3) cis-Aconitate <=> Isocitrate. Reaction R01900 (acnA), as in step 2 of reaction sequence 1.
(4) Isocitrate <=> Glyoxylate. Isocitrate <=> Succinate + Glyoxylate (R00479, EC 4.1.3.1). Catalysed by isocitrate/methylisocitrate lyase: aceA.
(5) Acetyl-CoA + Glyoxylate <=> (S)-Malate. (S)-Malate + CoA <=> Acetyl-CoA + H2O + Glyoxylate (R00472, EC 2.3.3.9). Catalysed by malate synthase: aceB (D7I47_07170).
(6) (S)-Malate <=> Oxaloacetate. Reaction R00342 (D7I47_03850), as in step 10 of reaction sequence 1.

## Reaction sequence 15
(1) L-Aspartate <=> 4-Phospho-L-aspartate. Reaction R00480 (D7I47_08170), as in step 1 of reaction sequence 7.
(2) 4-Phospho-L-aspartate <=> L-Aspartate 4-semialdehyde. Reaction R02291 (D7I47_08190), as in step 2 of reaction sequence 7.
(3) L-Aspartate 4-semialdehyde <=> L-Homoserine. L-Homoserine + NAD+ <=> L-Aspartate 4-semialdehyde + NADH + H+ (R01773, EC 1.1.1.3). Catalysed by homoserine dehydrogenase: D7I47_11320. Alternatively: L-Homoserine + NADP+ <=> L-Aspartate 4-semialdehyde + NADPH + H+ (R01775, EC 1.1.1.3). Catalysed by homoserine dehydrogenase: D7I47_11320.
(4) L-Homoserine <=> O-Phospho-L-homoserine. ATP + L-Homoserine <=> ADP + O-Phospho-L-homoserine (R01771, EC 2.7.1.39). Catalysed by homoserine kinase: D7I47_11330.
(5) O-Phospho-L-homoserine <=> L-Threonine. O-Phospho-L-homoserine + H2O <=> L-Threonine + Orthophosphate (R01466, EC 4.2.3.1). Catalysed by threonine synthase: D7I47_11325.

## Reaction sequence 16
(1) Ammonia <=> L-Glutamine. ATP + L-Glutamate + Ammonia <=> ADP + Orthophosphate + L-Glutamine (R00253, EC 6.3.1.2). Catalysed by glutamine synthetase: D7I47_02015, D7I47_12455, glnA (D7I47_12485).
(2) L-Glutamine <=> Carbamoyl phosphate. 2 ATP + L-Glutamine + HCO3- + H2O <=> 2 ADP + Orthophosphate + L-Glutamate + Carbamoyl phosphate (R00575, EC 6.3.5.5). Catalysed by carbamoyl-phosphate synthase large subunit: D7I47_06595, D7I47_13105; carbamoyl-phosphate synthase small subunit: D7I47_13110.
(3) Carbamoyl phosphate <=> L-Citrulline. Carbamoyl phosphate + L-Ornithine <=> Orthophosphate + L-Citrulline (R01398, EC 2.1.3.3). Catalysed by ornithine carbamoyltransferase: argF (D7I47_14540).
(4) L-Citrulline <=> N-(L-Arginino)succinate. ATP + L-Citrulline + L-Aspartate <=> AMP + Diphosphate + N-(L-Arginino)succinate (R01954, EC 6.3.4.5). Catalysed by argininosuccinate synthase: D7I47_12525.
(5) N-(L-Arginino)succinate <=> L-Arginine. N-(L-Arginino)succinate <=> Fumarate + L-Arginine (R01086, EC 4.3.2.1). Catalysed by argininosuccinate lyase: argH (D7I47_14530).
(6) L-Arginine <=> CO2 + Ammonia. L-Arginine + 2 H2O <=> L-Ornithine + CO2 + 2 Ammonia (R13308, EC 3.5.3.27). Catalysed by arginine dihydrolase: D7I47_06540.

## Reaction sequence 17
(1) L-Glutamate <=> N-Acetyl-L-glutamate. Acetyl-CoA + L-Glutamate <=> CoA + N-Acetyl-L-glutamate (R00259, EC 2.3.1.1). Catalysed by amino-acid N-acetyltransferase: D7I47_04860; glutamate N-acetyltransferase / amino-acid N-acetyltransferase: argJ (D7I47_14555).
(2) N-Acetyl-L-glutamate <=> N-Acetyl-L-glutamate 5-phosphate. ATP + N-Acetyl-L-glutamate <=> ADP + N-Acetyl-L-glutamate 5-phosphate (R02649, EC 2.7.2.8). Catalysed by acetylglutamate kinase: argB (D7I47_14550).
(3) N-Acetyl-L-glutamate 5-phosphate <=> N-Acetyl-L-glutamate 5-semialdehyde. N-Acetyl-L-glutamate 5-semialdehyde + Orthophosphate + NADP+ <=> N-Acetyl-L-glutamate 5-phosphate + NADPH + H+ (R03443, EC 1.2.1.38). Catalysed by N-acetyl-gamma-glutamyl-phosphate reductase: D7I47_14560.
(4) N-Acetyl-L-glutamate 5-semialdehyde <=> N-Acetylornithine. N-Acetylornithine + 2-Oxoglutarate <=> N-Acetyl-L-glutamate 5-semialdehyde + L-Glutamate (R02283, EC 2.6.1.11). Catalysed by acetylornithine/N-succinyldiaminopimelate aminotransferase: D7I47_14545.
(5) N-Acetylornithine <=> L-Ornithine. N-Acetylornithine + L-Glutamate <=> L-Ornithine + N-Acetyl-L-glutamate (R02282, EC 2.3.1.35). Catalysed by glutamate N-acetyltransferase / amino-acid N-acetyltransferase: argJ.

## Reaction sequence 18
(1) IMP <=> Xanthosine 5'-phosphate. IMP + NAD+ + H2O <=> Xanthosine 5'-phosphate + NADH + H+ (R01130, EC 1.1.1.205). Catalysed by IMP dehydrogenase: D7I47_04030, guaB (D7I47_04040).
(2) Xanthosine 5'-phosphate <=> GMP. ATP + Xanthosine 5'-phosphate + Ammonia <=> AMP + Diphosphate + GMP (R01230, EC 6.3.5.2). Catalysed by GMP synthase (glutamine-hydrolysing): D7I47_04000. Alternatively: ATP + Xanthosine 5'-phosphate + L-Glutamine + H2O <=> AMP + Diphosphate + GMP + L-Glutamate (R01231, EC 6.3.5.2). Catalysed by GMP synthase (glutamine-hydrolysing): D7I47_04000.
(3) GMP <=> GDP. ATP + GMP <=> ADP + GDP (R00332, EC 2.7.4.8). Catalysed by guanylate kinase: D7I47_13095.
(4) GDP <=> GTP. ATP + GDP <=> ADP + GTP (R00330, EC 2.7.4.6). Catalysed by nucleoside-diphosphate kinase: D7I47_00970.

## Reaction sequence 19
(1) UMP <=> UDP. ATP + UMP <=> ADP + UDP (R00158, EC 2.7.4.22). Catalysed by uridylate kinase: D7I47_10330.
(2) UDP <=> UTP. ATP + UDP <=> ADP + UTP (R00156, EC 2.7.4.6). Catalysed by nucleoside-diphosphate kinase: D7I47_00970.
(3) UTP <=> CTP. ATP + UTP + Ammonia <=> ADP + Orthophosphate + CTP (R00571, EC 6.3.4.2). Catalysed by CTP synthase: D7I47_14455. Alternatively: ATP + UTP + L-Glutamine + H2O <=> ADP + Orthophosphate + CTP + L-Glutamate (R00573, EC 6.3.4.2). Catalysed by CTP synthase: D7I47_14455.
(4) CTP <=> CDP. ATP + CDP <=> ADP + CTP (R00570, EC 2.7.4.6). Catalysed by nucleoside-diphosphate kinase: D7I47_00970.

## Reaction sequence 20
(1) D-Glucuronate <=> D-Fructuronate (R01482, EC 5.3.1.12). Catalysed by glucuronate isomerase: D7I47_09060.
(2) D-Fructuronate <=> D-Mannonate. D-Mannonate + NAD+ <=> D-Fructuronate + NADH + H+ (R02454, EC 1.1.1.57). Catalysed by fructuronate reductase: D7I47_09090.
(3) D-Mannonate <=> 2-Dehydro-3-deoxy-D-gluconate. D-Mannonate <=> 2-Dehydro-3-deoxy-D-gluconate + H2O (R05606, EC 4.2.1.8). Catalysed by mannonate dehydratase: D7I47_09095.
(4) 2-Dehydro-3-deoxy-D-gluconate <=> 2-Dehydro-3-deoxy-6-phospho-D-gluconate. ATP + 2-Dehydro-3-deoxy-D-gluconate <=> ADP + 2-Dehydro-3-deoxy-6-phospho-D-gluconate (R01541, EC 2.7.1.45). Catalysed by 2-dehydro-3-deoxygluconokinase: D7I47_09050.
(5) 2-Dehydro-3-deoxy-6-phospho-D-gluconate <=> Pyruvate + D-Glyceraldehyde 3-phosphate. 2-Dehydro-3-deoxy-6-phospho-D-gluconate <=> D-Glyceraldehyde 3-phosphate + Pyruvate (R05605, EC 4.1.2.14). Catalysed by 2-dehydro-3-deoxyphosphogluconate aldolase / (4S)-4-hydroxy-2-oxoglutarate aldolase: eda (D7I47_09055).

## Reaction sequence 21
(1) L-Aspartate <=> Iminoaspartate. L-Aspartate + Oxygen <=> Iminoaspartate + Hydrogen peroxide (R00481, EC 1.4.3.16). Catalysed by L-aspartate oxidase: D7I47_12015.
(2) Iminoaspartate <=> Quinolinate. Quinolinate + 2 H2O + Orthophosphate <=> Iminoaspartate + Glycerone phosphate (R04292, EC 2.5.1.72). Catalysed by quinolinate synthase: nadA (D7I47_12010).
(3) Quinolinate <=> Nicotinate D-ribonucleotide. Nicotinate D-ribonucleotide + Diphosphate + CO2 <=> Quinolinate + 5-Phospho-alpha-D-ribose 1-diphosphate (R03348, EC 2.4.2.19). Catalysed by nicotinate-nucleotide pyrophosphorylase (carboxylating): D7I47_12020.
(4) Nicotinate D-ribonucleotide <=> Deamino-NAD+. ATP + Nicotinate D-ribonucleotide <=> Diphosphate + Deamino-NAD+ (R03005, EC 2.7.7.18). Catalysed by nicotinate-nucleotide adenylyltransferase: D7I47_00905.
(5) Deamino-NAD+ <=> NAD+. ATP + Deamino-NAD+ + L-Glutamine + H2O <=> AMP + Diphosphate + NAD+ + L-Glutamate (R00257, EC 6.3.5.1). Catalysed by NAD+ synthase (glutamine-hydrolysing): D7I47_12450.

## Reaction sequence 22
(1) Pantothenate <=> D-4'-Phosphopantothenate. ATP + Pantothenate <=> ADP + D-4'-Phosphopantothenate (R03018, EC 2.7.1.33). Catalysed by type I pantothenate kinase: D7I47_04130.
(2) D-4'-Phosphopantothenate <=> (R)-4'-Phosphopantothenoyl-L-cysteine. CTP + D-4'-Phosphopantothenate + L-Cysteine <=> CMP + Diphosphate + (R)-4'-Phosphopantothenoyl-L-cysteine (R04231, EC 6.3.2.5). Catalysed by phosphopantothenoylcysteine decarboxylase / phosphopantothenate---cysteine ligase: coaBC (D7I47_13085).
(3) (R)-4'-Phosphopantothenoyl-L-cysteine <=> Pantetheine 4'-phosphate. (R)-4'-Phosphopantothenoyl-L-cysteine <=> Pantetheine 4'-phosphate + CO2 (R03269, EC 4.1.1.36). Catalysed by phosphopantothenoylcysteine decarboxylase / phosphopantothenate---cysteine ligase: coaBC.
(4) Pantetheine 4'-phosphate <=> Dephospho-CoA. ATP + Pantetheine 4'-phosphate <=> Diphosphate + Dephospho-CoA (R03035, EC 2.7.7.3). Catalysed by pantetheine-phosphate adenylyltransferase: D7I47_09885.
(5) Dephospho-CoA <=> CoA. ATP + Dephospho-CoA <=> ADP + CoA (R00130, EC 2.7.1.24). Catalysed by dephospho-CoA kinase: D7I47_12925.

## Reaction sequence 23
(1) IMP <=> N6-(1,2-Dicarboxyethyl)-AMP. GTP + IMP + L-Aspartate <=> GDP + Orthophosphate + N6-(1,2-Dicarboxyethyl)-AMP (R01135, EC 6.3.4.4). Catalysed by adenylosuccinate synthase: D7I47_05345.
(2) N6-(1,2-Dicarboxyethyl)-AMP <=> AMP. N6-(1,2-Dicarboxyethyl)-AMP <=> Fumarate + AMP (R01083, EC 4.3.2.2). Catalysed by adenylosuccinate lyase: D7I47_05685.
(3) AMP <=> ADP. ATP + AMP <=> 2 ADP (R00127, EC 2.7.4.3). Catalysed by adenylate kinase: D7I47_04230, D7I47_07175.
(4) ADP <=> ATP. ATP + NDP <=> ADP + Nucleoside triphosphate (R00331, EC 2.7.4.6). Catalysed by nucleoside-diphosphate kinase: D7I47_00970.

## Reaction sequence 24
(1) alpha-D-Glucose <=> alpha-D-Glucose 6-phosphate. Reaction R01786 (D7I47_03800, D7I47_13790), as in step 1 of reaction sequence 5. Alternatively: Reaction R02189 (D7I47_12415), as in step 1 of reaction sequence 5.
(2) alpha-D-Glucose 6-phosphate <=> D-Glucose 1-phosphate. D-Glucose 1-phosphate <=> alpha-D-Glucose 6-phosphate (R00959, EC 5.4.2.2). Catalysed by phosphoglucomutase: D7I47_06780.
(3) D-Glucose 1-phosphate <=> UDP-glucose. UTP + D-Glucose 1-phosphate <=> Diphosphate + UDP-glucose (R00289, EC 2.7.7.9). Catalysed by UTP--glucose-1-phosphate uridylyltransferase: galU (D7I47_03225).

## Reaction sequence 25
(1) Glycine + Lipoylprotein <=> [Protein]-S8-aminomethyldihydrolipoyllysine + CO2 (R03425, EC 1.4.4.2). Catalysed by glycine cleavage system P protein (glycine dehydrogenase): gcvP (D7I47_09570).
(2) [Protein]-S8-aminomethyldihydrolipoyllysine + Tetrahydrofolate <=> Dihydrolipoylprotein + 5,10-Methylenetetrahydrofolate + Ammonia (R04125, EC 2.1.2.10). Catalysed by glycine cleavage system T protein (aminomethyltransferase): gcvT (D7I47_09560).
(3) Dihydrolipoylprotein <=> Lipoylprotein. Dihydrolipoylprotein + NAD+ <=> Lipoylprotein + NADH + H+ (R03815, EC 1.8.1.4). Catalysed by dihydrolipoyl dehydrogenase: lpdA.
(4) From the substrate of step 2: Glycine + Tetrahydrofolate <=> Ammonia + 5,10-Methylenetetrahydrofolate. Glycine + Tetrahydrofolate + NAD+ <=> 5,10-Methylenetetrahydrofolate + Ammonia + CO2 + NADH + H+ (R01221, EC 1.4.1.27). Catalysed by glycine cleavage system P protein (glycine dehydrogenase): gcvP; dihydrolipoyl dehydrogenase: lpdA; glycine cleavage system T protein (aminomethyltransferase): gcvT; glycine cleavage system H protein: gcvH (D7I47_09565).

## Reaction sequence 26
(1) D-Galactose <=> alpha-D-Galactose (R10619, EC 5.1.3.3). Catalysed by aldose 1-epimerase: D7I47_03720, D7I47_03725.
(2) alpha-D-Galactose <=> alpha-D-Galactose 1-phosphate. ATP + alpha-D-Galactose <=> ADP + alpha-D-Galactose 1-phosphate (R01092, EC 2.7.1.6). Catalysed by galactokinase: galK (D7I47_03740).
(3) alpha-D-Galactose 1-phosphate + UDP-glucose <=> UDP-alpha-D-galactose + D-Glucose 1-phosphate. UDP-glucose + alpha-D-Galactose 1-phosphate <=> D-Glucose 1-phosphate + UDP-alpha-D-galactose (R00955, EC 2.7.7.12). Catalysed by UDPglucose--hexose-1-phosphate uridylyltransferase: galT (D7I47_03735).
(4) UDP-alpha-D-galactose <=> UDP-glucose. UDP-glucose <=> UDP-alpha-D-galactose (R00291, EC 5.1.3.2). Catalysed by UDP-glucose 4-epimerase: D7I47_08785, galE (D7I47_08910).

## Reaction sequence 27
(1) 3-Methyl-2-oxobutanoic acid + Acetyl-CoA <=> alpha-Isopropylmalate. alpha-Isopropylmalate + CoA <=> Acetyl-CoA + 3-Methyl-2-oxobutanoic acid + H2O (R01213, EC 2.3.3.13). Catalysed by 2-isopropylmalate synthase: leuA (D7I47_00345).
(2) alpha-Isopropylmalate => (2R,3S)-3-Isopropylmalate. alpha-Isopropylmalate <=> 2-Isopropylmaleate + H2O (R03968, EC 4.2.1.33). Catalysed by 3-isopropylmalate/(R)-2-methylmalate dehydratase large subunit: leuC (D7I47_09825); 3-isopropylmalate/(R)-2-methylmalate dehydratase small subunit: leuD (D7I47_09830). Then: (2R,3S)-3-Isopropylmalate <=> 2-Isopropylmaleate + H2O (R04001, EC 4.2.1.33). Catalysed by 3-isopropylmalate/(R)-2-methylmalate dehydratase large subunit: leuC; 3-isopropylmalate/(R)-2-methylmalate dehydratase small subunit: leuD.
(3) (2R,3S)-3-Isopropylmalate <=> 4-Methyl-2-oxopentanoate. (2R,3S)-3-Isopropylmalate + NAD+ <=> (2S)-2-Isopropyl-3-oxosuccinate + NADH + H+ (R04426, EC 1.1.1.85). Catalysed by 3-isopropylmalate dehydrogenase: D7I47_01905. Then: 4-Methyl-2-oxopentanoate + CO2 <=> (2S)-2-Isopropyl-3-oxosuccinate (R01652). Non-enzymatic.

## Reaction sequence 28
(1) D-Glucose 1-phosphate <=> dTDP-glucose. dTTP + D-Glucose 1-phosphate <=> Diphosphate + dTDP-glucose (R02328, EC 2.7.7.24). Catalysed by glucose-1-phosphate thymidylyltransferase: rfbA (D7I47_08730).
(2) dTDP-glucose <=> dTDP-4-oxo-6-deoxy-D-glucose. dTDP-glucose <=> dTDP-4-oxo-6-deoxy-D-glucose + H2O (R06513, EC 4.2.1.46). Catalysed by dTDP-glucose 4,6-dehydratase: rfbB (D7I47_08720).
(3) dTDP-4-oxo-6-deoxy-D-glucose <=> dTDP-4-dehydro-beta-L-rhamnose (R06514, EC 5.1.3.13). Catalysed by dTDP-4-dehydrorhamnose 3,5-epimerase: rfbC (D7I47_08725).
(4) dTDP-4-dehydro-beta-L-rhamnose <=> dTDP-L-rhamnose. dTDP-L-rhamnose + NADP+ <=> dTDP-4-dehydro-beta-L-rhamnose + NADPH + H+ (R02777, EC 1.1.1.133). Catalysed by dTDP-4-dehydrorhamnose reductase: rfbD (D7I47_08715).

## Reaction sequence 29
(1) Octanoyl-[acp] <=> [Lipoyl-carrier protein E2]-N6-octanoyl-L-lysine. Octanoyl-[acp] + Lipoyl-carrier protein E2 <=> [Lipoyl-carrier protein E2]-N6-octanoyl-L-lysine + Acyl-carrier protein (R12427, EC 2.3.1.181). Catalysed by lipoyl(octanoyl) transferase: lipB (D7I47_13560).
(2) [Lipoyl-carrier protein E2]-N6-octanoyl-L-lysine <=> Enzyme N6-(dihydrolipoyl)lysine. [Lipoyl-carrier protein E2]-N6-octanoyl-L-lysine + [Fe-S] cluster scaffold protein carrying a [4Fe-4S]2+ cluster + 2 S-Adenosyl-L-methionine + 2 Reduced [2Fe-2S] ferredoxin + 8 H+ <=> Enzyme N6-(dihydrolipoyl)lysine + [Fe-S] cluster scaffold protein + 2 Hydrogen sulfide + 4 Fe2+ + 2 L-Methionine + 2 5'-Deoxyadenosine + 2 Oxidized [2Fe-2S] ferredoxin (R12423, EC 2.8.1.8). Catalysed by lipoyl synthase: lipA (D7I47_13565).
(3) From the substrate of step 1: Octanoyl-[acp] <=> [Glycine cleavage system H]-N6-octanoyl-L-lysine. Octanoyl-[acp] + Glycine cleavage system H <=> [Glycine cleavage system H]-N6-octanoyl-L-lysine + Acyl-carrier protein (R12428, EC 2.3.1.181). Catalysed by lipoyl(octanoyl) transferase: lipB.
(4) [Glycine cleavage system H]-N6-octanoyl-L-lysine <=> Dihydrolipoylprotein. [Glycine cleavage system H]-N6-octanoyl-L-lysine + [Fe-S] cluster scaffold protein carrying a [4Fe-4S]2+ cluster + 2 S-Adenosyl-L-methionine + 2 Reduced [2Fe-2S] ferredoxin + 8 H+ <=> Dihydrolipoylprotein + [Fe-S] cluster scaffold protein + 2 Hydrogen sulfide + 4 Fe2+ + 2 L-Methionine + 2 5'-Deoxyadenosine + 2 Oxidized [2Fe-2S] ferredoxin (R12424, EC 2.8.1.8). Catalysed by lipoyl synthase: lipA.

## Reaction sequence 30
(1) 3-Phospho-D-glycerate <=> 3-Phosphonooxypyruvate. 3-Phospho-D-glycerate + NAD+ <=> 3-Phosphonooxypyruvate + NADH + H+ (R01513, EC 1.1.1.95). Catalysed by D-3-phosphoglycerate dehydrogenase / 2-oxoglutarate reductase: D7I47_01915.
(2) 3-Phosphonooxypyruvate <=> O-Phospho-L-serine. O-Phospho-L-serine + 2-Oxoglutarate <=> 3-Phosphonooxypyruvate + L-Glutamate (R04173, EC 2.6.1.52). Catalysed by phosphoserine aminotransferase: D7I47_03400.
(3) O-Phospho-L-serine <=> L-Serine. O-Phospho-L-serine + H2O <=> L-Serine + Orthophosphate (R00582, EC 3.1.3.3). Catalysed by phosphoserine phosphatase: serB (D7I47_12770).

## Reaction sequence 31
(1) Dimethylallyl diphosphate + Isopentenyl diphosphate <=> Geranyl diphosphate. Dimethylallyl diphosphate + Isopentenyl diphosphate <=> Diphosphate + Geranyl diphosphate (R01658, EC 2.5.1.1). Catalysed by geranylgeranyl diphosphate synthase, type I: D7I47_13755.
(2) Geranyl diphosphate + Isopentenyl diphosphate <=> trans,trans-Farnesyl diphosphate. Geranyl diphosphate + Isopentenyl diphosphate <=> Diphosphate + trans,trans-Farnesyl diphosphate (R02003, EC 2.5.1.10). Catalysed by geranylgeranyl diphosphate synthase, type I: D7I47_13755.
(3) trans,trans-Farnesyl diphosphate + Isopentenyl diphosphate <=> Geranylgeranyl diphosphate. trans,trans-Farnesyl diphosphate + Isopentenyl diphosphate <=> Diphosphate + Geranylgeranyl diphosphate (R02061, EC 2.5.1.29). Catalysed by geranylgeranyl diphosphate synthase, type I: D7I47_13755.

## Reaction sequence 32
(1) L-Glutamate <=> L-Glutamyl 5-phosphate. ATP + L-Glutamate <=> ADP + L-Glutamyl 5-phosphate (R00239, EC 2.7.2.11). Catalysed by glutamate 5-kinase: proB (D7I47_00920).
(2) L-Glutamyl 5-phosphate <=> L-Glutamate 5-semialdehyde. L-Glutamate 5-semialdehyde + Orthophosphate + NADP+ <=> L-Glutamyl 5-phosphate + NADPH + H+ (R03313, EC 1.2.1.41). Catalysed by glutamate-5-semialdehyde dehydrogenase: D7I47_00915.
(3) L-Glutamate 5-semialdehyde <=> (S)-1-Pyrroline-5-carboxylate. L-Glutamate 5-semialdehyde <=> (S)-1-Pyrroline-5-carboxylate + H2O (R03314). Non-enzymatic.
(4) (S)-1-Pyrroline-5-carboxylate <=> L-Proline. L-Proline + NADP+ <=> (S)-1-Pyrroline-5-carboxylate + NADPH + H+ (R01251, EC 1.5.1.2). Catalysed by pyrroline-5-carboxylate reductase: proC (D7I47_07310).

## Reaction sequence 33
(1) D-Fructose 6-phosphate <=> D-Mannose 6-phosphate. D-Mannose 6-phosphate <=> D-Fructose 6-phosphate (R00772, EC 5.3.1.8). Catalysed by mannose-6-phosphate isomerase: manA (D7I47_08900).
(2) D-Mannose 6-phosphate <=> D-Mannose 1-phosphate (R01818, EC 5.4.2.8). Catalysed by phosphomannomutase: D7I47_08605, D7I47_08940.
(3) D-Mannose 1-phosphate <=> GDP-mannose. GTP + D-Mannose 1-phosphate <=> Diphosphate + GDP-mannose (R00885, EC 2.7.7.13). Catalysed by mannose-1-phosphate guanylyltransferase: D7I47_08535.

## Reaction sequence 34
(1) Acetyl-CoA <=> Acetyl phosphate. Acetyl-CoA + Orthophosphate <=> CoA + Acetyl phosphate (R00230, EC 2.3.1.8). Catalysed by phosphate acetyltransferase: D7I47_01305.
(2) Acetyl phosphate <=> Acetate. ATP + Acetate <=> ADP + Acetyl phosphate (R00315, EC 2.7.2.1). Catalysed by acetate kinase: D7I47_01310.

## Reaction sequence 35
(1) L-Proline <=> (S)-1-Pyrroline-5-carboxylate. L-Proline + Quinone <=> (S)-1-Pyrroline-5-carboxylate + Hydroquinone (R01253, EC 1.5.5.2). Catalysed by RHH-type transcriptional regulator, proline utilization regulon repressor / proline dehydrogenase / delta 1-pyrroline-5-carboxylate dehydrogenase: D7I47_06050, D7I47_06520.
(2) (S)-1-Pyrroline-5-carboxylate <=> L-Glutamate 5-semialdehyde. L-Glutamate 5-semialdehyde <=> (S)-1-Pyrroline-5-carboxylate + H2O (R03314). Non-enzymatic.
(3) L-Glutamate 5-semialdehyde <=> L-Glutamate. L-Glutamate 5-semialdehyde + NADP+ + H2O <=> L-Glutamate + NADPH + H+ (R13148, EC 1.2.1.88). Catalysed by RHH-type transcriptional regulator, proline utilization regulon repressor / proline dehydrogenase / delta 1-pyrroline-5-carboxylate dehydrogenase: D7I47_06050, D7I47_06520.

## Reaction sequence 36 (genes listed for only part of it)
(1) Palmitoyl-CoA <=> trans-Hexadec-2-enoyl-CoA. Palmitoyl-CoA + FAD <=> trans-Hexadec-2-enoyl-CoA + FADH2 (R01279, EC 1.3.3.6, 1.3.8.7). Catalysed by acyl-CoA oxidase: D7I47_05075; acyl-CoA dehydrogenase: D7I47_08410.
(2) trans-Hexadec-2-enoyl-CoA <=> (S)-3-Hydroxyhexadecanoyl-CoA. Reaction R04738. No gene is listed for this step.
(3) (S)-3-Hydroxyhexadecanoyl-CoA <=> 3-Oxopalmitoyl-CoA. Reaction R04737. No gene is listed for this step.
(4) 3-Oxopalmitoyl-CoA <=> Tetradecanoyl-CoA + Acetyl-CoA. Tetradecanoyl-CoA + Acetyl-CoA <=> CoA + 3-Oxopalmitoyl-CoA (R03991, EC 2.3.1.16). Catalysed by acetyl-CoA acyltransferase: D7I47_13420.
(5) Tetradecanoyl-CoA <=> trans-Tetradec-2-enoyl-CoA. Tetradecanoyl-CoA + FAD <=> trans-Tetradec-2-enoyl-CoA + FADH2 (R03990, EC 1.3.3.6, 1.3.8.7). Catalysed by acyl-CoA oxidase: D7I47_05075; acyl-CoA dehydrogenase: D7I47_08410.
(6) trans-Tetradec-2-enoyl-CoA <=> (S)-3-Hydroxytetradecanoyl-CoA. Reaction R04740. No gene is listed for this step.
(7) (S)-3-Hydroxytetradecanoyl-CoA <=> 3-Oxotetradecanoyl-CoA. Reaction R04739. No gene is listed for this step.
(8) 3-Oxotetradecanoyl-CoA <=> Lauroyl-CoA + Acetyl-CoA. Lauroyl-CoA + Acetyl-CoA <=> CoA + 3-Oxotetradecanoyl-CoA (R03858, EC 2.3.1.16). Catalysed by acetyl-CoA acyltransferase: D7I47_13420.
(9) Lauroyl-CoA <=> 2-trans-Dodecenoyl-CoA. Lauroyl-CoA + FAD <=> 2-trans-Dodecenoyl-CoA + FADH2 (R03857, EC 1.3.3.6, 1.3.8.7). Catalysed by acyl-CoA oxidase: D7I47_05075; acyl-CoA dehydrogenase: D7I47_08410.
(10) 2-trans-Dodecenoyl-CoA <=> (S)-3-Hydroxydodecanoyl-CoA. Reaction R04170. No gene is listed for this step.
(11) (S)-3-Hydroxydodecanoyl-CoA <=> 3-Oxododecanoyl-CoA. Reaction R04741. No gene is listed for this step.
(12) 3-Oxododecanoyl-CoA <=> Decanoyl-CoA + Acetyl-CoA. Decanoyl-CoA + Acetyl-CoA <=> CoA + 3-Oxododecanoyl-CoA (R04742, EC 2.3.1.16). Catalysed by acetyl-CoA acyltransferase: D7I47_13420.
(13) Decanoyl-CoA <=> trans-Dec-2-enoyl-CoA. Decanoyl-CoA + FAD <=> trans-Dec-2-enoyl-CoA + FADH2 (R04754, EC 1.3.3.6, 1.3.8.7). Catalysed by acyl-CoA oxidase: D7I47_05075; acyl-CoA dehydrogenase: D7I47_08410.
(14) trans-Dec-2-enoyl-CoA <=> (S)-Hydroxydecanoyl-CoA. Reaction R04744. No gene is listed for this step.
(15) (S)-Hydroxydecanoyl-CoA <=> 3-Oxodecanoyl-CoA. Reaction R04743. No gene is listed for this step.
(16) 3-Oxodecanoyl-CoA <=> Octanoyl-CoA + Acetyl-CoA. Octanoyl-CoA + Acetyl-CoA <=> CoA + 3-Oxodecanoyl-CoA (R03778, EC 2.3.1.16). Catalysed by acetyl-CoA acyltransferase: D7I47_13420.
(17) Octanoyl-CoA <=> trans-Oct-2-enoyl-CoA. Octanoyl-CoA + FAD <=> trans-Oct-2-enoyl-CoA + FADH2 (R03777, EC 1.3.3.6, 1.3.8.7). Catalysed by acyl-CoA oxidase: D7I47_05075; acyl-CoA dehydrogenase: D7I47_08410.
(18) trans-Oct-2-enoyl-CoA <=> (S)-3-Hydroxyoctanoyl-CoA. Reaction R04746. No gene is listed for this step.
(19) (S)-3-Hydroxyoctanoyl-CoA <=> 3-Oxooctanoyl-CoA. Reaction R04745. No gene is listed for this step.
(20) 3-Oxooctanoyl-CoA <=> Hexanoyl-CoA + Acetyl-CoA. Hexanoyl-CoA + Acetyl-CoA <=> CoA + 3-Oxooctanoyl-CoA (R04747, EC 2.3.1.16). Catalysed by acetyl-CoA acyltransferase: D7I47_13420.
(21) Hexanoyl-CoA <=> trans-Hex-2-enoyl-CoA. Hexanoyl-CoA + FAD <=> trans-Hex-2-enoyl-CoA + FADH2 (R04751, EC 1.3.3.6, 1.3.8.7). Catalysed by acyl-CoA oxidase: D7I47_05075; acyl-CoA dehydrogenase: D7I47_08410.
(22) trans-Hex-2-enoyl-CoA <=> (S)-Hydroxyhexanoyl-CoA. Reaction R04749. No gene is listed for this step.
(23) (S)-Hydroxyhexanoyl-CoA <=> 3-Oxohexanoyl-CoA. Reaction R04748. No gene is listed for this step.
(24) 3-Oxohexanoyl-CoA <=> Butanoyl-CoA + Acetyl-CoA. Acetyl-CoA + Butanoyl-CoA <=> CoA + 3-Oxohexanoyl-CoA (R01177, EC 2.3.1.16, 2.3.1.9). Catalysed by acetyl-CoA C-acetyltransferase: D7I47_07090, D7I47_08435; acetyl-CoA acyltransferase: D7I47_13420.
(25) Butanoyl-CoA <=> Crotonoyl-CoA. Butanoyl-CoA + FAD <=> FADH2 + Crotonoyl-CoA (R01175, EC 1.3.3.6, 1.3.8.7). Catalysed by acyl-CoA oxidase: D7I47_05075; acyl-CoA dehydrogenase: D7I47_08410.
(26) Crotonoyl-CoA <=> (S)-3-Hydroxybutanoyl-CoA. Reaction R03026. No gene is listed for this step.
(27) (S)-3-Hydroxybutanoyl-CoA <=> Acetoacetyl-CoA. Reaction R01975. No gene is listed for this step.
(28) Acetoacetyl-CoA <=> Acetyl-CoA. 2 Acetyl-CoA <=> CoA + Acetoacetyl-CoA (R00238, EC 2.3.1.16, 2.3.1.9). Catalysed by acetyl-CoA C-acetyltransferase: D7I47_07090, D7I47_08435; acetyl-CoA acyltransferase: D7I47_13420.

## Reaction sequence 37 (genes listed for only part of it)
(1) GTP <=> Formamidopyrimidine nucleoside triphosphate. GTP + H2O <=> Formamidopyrimidine nucleoside triphosphate (R00428, EC 3.5.4.16). Catalysed by GTP cyclohydrolase IA: folE (D7I47_04985).
(2) Formamidopyrimidine nucleoside triphosphate <=> 2,5-Diaminopyrimidine nucleoside triphosphate. Formamidopyrimidine nucleoside triphosphate + H2O <=> 2,5-Diaminopyrimidine nucleoside triphosphate + Formate (R05046, EC 3.5.4.16). Catalysed by GTP cyclohydrolase IA: folE.
(3) 2,5-Diaminopyrimidine nucleoside triphosphate <=> 2,5-Diamino-6-(5'-triphosphoryl-3',4'-trihydroxy-2'-oxopentyl)-amino-4-oxopyrimidine (R05048, EC 3.5.4.16). Catalysed by GTP cyclohydrolase IA: folE.
(4) 2,5-Diamino-6-(5'-triphosphoryl-3',4'-trihydroxy-2'-oxopentyl)-amino-4-oxopyrimidine <=> 7,8-Dihydroneopterin 3'-triphosphate. 7,8-Dihydroneopterin 3'-triphosphate + H2O <=> 2,5-Diamino-6-(5'-triphosphoryl-3',4'-trihydroxy-2'-oxopentyl)-amino-4-oxopyrimidine (R04639, EC 3.5.4.16). Catalysed by GTP cyclohydrolase IA: folE.
(5) 7,8-Dihydroneopterin 3'-triphosphate <=> Dihydroneopterin phosphate. Reaction R04638. No gene is listed for this step.
(6) Dihydroneopterin phosphate <=> 7,8-Dihydroneopterin. Reaction R04621. No gene is listed for this step.
(7) 7,8-Dihydroneopterin <=> 6-(Hydroxymethyl)-7,8-dihydropterin. 7,8-Dihydroneopterin <=> Glycolaldehyde + 6-(Hydroxymethyl)-7,8-dihydropterin (R03504, EC 4.1.2.25). Catalysed by 7,8-dihydroneopterin aldolase/epimerase/oxygenase: folB (D7I47_04975).
(8) 6-(Hydroxymethyl)-7,8-dihydropterin <=> 6-Hydroxymethyl-7,8-dihydropterin diphosphate. ATP + 6-(Hydroxymethyl)-7,8-dihydropterin <=> AMP + 6-Hydroxymethyl-7,8-dihydropterin diphosphate (R03503, EC 2.7.6.3). Catalysed by 2-amino-4-hydroxy-6-hydroxymethyldihydropteridine diphosphokinase: folK (D7I47_04970).
(9) From the product of step 7: 6-(Hydroxymethyl)-7,8-dihydropterin <=> Dihydropteroate. 6-(Hydroxymethyl)-7,8-dihydropterin + 4-Aminobenzoate <=> Dihydropteroate + H2O (R03066, EC 2.5.1.15). Catalysed by dihydropteroate synthase: folP (D7I47_03455).
(10) From the product of step 8: 6-Hydroxymethyl-7,8-dihydropterin diphosphate <=> Dihydropteroate. 6-Hydroxymethyl-7,8-dihydropterin diphosphate + 4-Aminobenzoate <=> Diphosphate + Dihydropteroate (R03067, EC 2.5.1.15). Catalysed by dihydropteroate synthase: folP.
(11) Dihydropteroate <=> Dihydrofolate. ATP + Dihydropteroate + L-Glutamate <=> ADP + Orthophosphate + Dihydrofolate (R02237, EC 6.3.2.12, 6.3.2.17). Catalysed by dihydrofolate synthase / folylpolyglutamate synthase: D7I47_00980.
(12) Dihydrofolate <=> Tetrahydrofolate. Reaction R00936 or R00939. No gene is listed for this step.

## Reaction sequence 38 (genes listed for only part of it)
(1) L-Glutamate <=> L-Glutamyl-tRNA(Glu). tRNA(Glu) + L-Glutamate + ATP <=> L-Glutamyl-tRNA(Glu) + Diphosphate + AMP (R05578, EC 6.1.1.17). Catalysed by glutamyl-tRNA synthetase: D7I47_01785.
(2) L-Glutamyl-tRNA(Glu) <=> (S)-4-Amino-5-oxopentanoate. L-Glutamyl-tRNA(Glu) + NADPH + H+ <=> (S)-4-Amino-5-oxopentanoate + tRNA(Glu) + NADP+ (R04109, EC 1.2.1.70). Catalysed by glutamyl-tRNA reductase: D7I47_06250.
(3) (S)-4-Amino-5-oxopentanoate <=> 5-Aminolevulinate. 5-Aminolevulinate <=> (S)-4-Amino-5-oxopentanoate (R02272, EC 5.4.3.8). Catalysed by glutamate-1-semialdehyde 2,1-aminomutase: D7I47_06305, D7I47_11645.
(4) 5-Aminolevulinate <=> Porphobilinogen. 2 5-Aminolevulinate <=> Porphobilinogen + 2 H2O (R00036, EC 4.2.1.24). Catalysed by porphobilinogen synthase: hemB (D7I47_06300).
(5) Porphobilinogen <=> Hydroxymethylbilane. 4 Porphobilinogen + H2O <=> Hydroxymethylbilane + 4 Ammonia (R00084, EC 2.5.1.61). Catalysed by hydroxymethylbilane synthase: D7I47_06290.
(6) Hydroxymethylbilane <=> Uroporphyrinogen III. Hydroxymethylbilane <=> Uroporphyrinogen III + H2O (R03165, EC 4.2.1.75). Catalysed by uroporphyrinogen-III synthase: D7I47_06295, D7I47_10170.
(7) Uroporphyrinogen III <=> Coproporphyrinogen III. Uroporphyrinogen III <=> Coproporphyrinogen III + 4 CO2 (R03197, EC 4.1.1.37). Catalysed by uroporphyrinogen decarboxylase: hemE (D7I47_06255).
(8) Coproporphyrinogen III <=> Protoporphyrinogen IX. Reaction R03220 or R06895. No gene is listed for this step.
(9) Protoporphyrinogen IX <=> Protoporphyrin. Protoporphyrinogen IX + 3 Oxygen <=> Protoporphyrin + 3 Hydrogen peroxide (R03222, EC 1.3.3.4). Catalysed by protoporphyrinogen/coproporphyrinogen III oxidase: D7I47_06260.

This pathway is Metabolic pathways - Protaetiibacter intestinalis.
KEGG pathway lyd01100
